One subsystem of AGORA2 Streptococcus pneumoniae GA43380, a genome-scale metabolic model of Streptococcus pneumoniae GA43380, version 2.01: 6 reactions and 4 genes.

- L-arabinitol + NADP+ ⇌ L-arabinose + H+ + NADPH in the cytosol. L-arabinitol:NADP oxidoreductase (EC 1.1.1.21), encoded by SPAR78_RS10170.
- L-arabinose ⇌ L-Ribulose in the cytosol. L-arabinose isomerase (EC 5.3.1.4), no gene assigned.
- 2-Dehydro-3-deoxy-D-gluconate + ATP → 2-Dehydro-3-deoxy-D-gluconate 6-phosphate + ADP + H+ in the cytosol. 2-dehydro-3-deoxygluconokinase (EC 2.7.1.178, 2.7.1.45), encoded by SPAR78_RS05020.
- L-Ribulose 5-phosphate ⇌ L-Xylulose 5-phosphate in the cytosol. L-ribulose-5-phosphate 3-epimerase (EC 5.1.3.22, 5.-.-.-), encoded by 760819.3.1899_38.peg.
- L-Ribulose 5-phosphate ⇌ D-xylulose 5-phosphate(2-) in the cytosol. L-ribulose-phosphate 4-epimerase (EC 5.1.3.4), encoded by SPAR78_RS12695.
- aldehydo-D-xylose ⇌ D-xylulose in the cytosol. xylose isomerase (EC 5.3.1.5), no gene assigned.

Subsystem: Pentose and glucuronate interconversions